bja00410 in an organism or community that the file does not name
Subsystem of USDA110_model (diCenzo-Lab/011_2023_Soybean_FBA), a genome-scale metabolic model of an organism or community that the file does not name. It holds 5 reactions and 16 genes.

reaction | equation | compartment | EC | gene rule | PMID
5,6-Dihydrouracil:NAD+ oxidoreductase | NAD+ + 5,6-dihydrouracil <=> H+ + NADH + Uracil | cytoplasm | 1.3.1.1 | - | -
3-Oxopropanoate:NAD+ oxidoreductase | H2O + NAD+ + Malonate semialdehyde <=> 2 H+ + NADH + Malonate | cytoplasm | 1.2.1.15 | - | -
Acetyl-CoA:malonate CoA-transferase | Acetyl-CoA + Malonate <=> Malonyl-CoA + Acetate | cytoplasm | 2.8.3.3 | - | -
Malonyl-CoA carboxy-lyase (acetyl-CoA-forming) | H+ + Malonyl-CoA => CO2 + Acetyl-CoA | cytoplasm | 4.1.1.9 | blr6729 | -
Propanoyl-CoA:(acceptor) 2,3-oxidoreductase | FADH2 + Propenoyl-CoA <=> H+ + Propanoyl-CoA + FAD | cytoplasm | 1.3.8.7 | bll0958 or bll2940 or bll6283 or bll6363 or bll6377 or bll6791 or blr0119 or blr0120 or blr0138 or blr0981 or blr2947 or blr2989 or blr3304 or blr3437 or blr7270 | -

Genes: blr6729, bll0958, bll2940, bll6283, bll6363, bll6377, bll6791, blr0119, blr0120, blr0138, blr0981, blr2947, blr2989, blr3304, blr3437, blr7270